filtered-Reactions.tbl (DriesClose/Validation-PaRMMoSaHN): gamma-resorcylate degradation II
Organism: an organism or community that the file does not name
3 reactions and 4 genes.

1. 3-oxoadipate:NAD+ oxidoreductase (rxn02141_c0), EC 1.3.1.32
   H+ + NADH + Maleylacetate → NAD + 3-Oxoadipate  (cytosol)
   Genes: HFBJIN_04055 or HFBJIN_11770 or HFBJIN_13430 or HFBJIN_25270

2. 3-oxoadipate:NADP+ oxidoreductase (rxn02142_c0), EC 1.3.1.32
   H+ + NADPH + Maleylacetate → NADP + 3-Oxoadipate  (cytosol)
   Genes: HFBJIN_04055 or HFBJIN_11770 or HFBJIN_13430 or HFBJIN_25270

3. maleylacetate reductase (rxn16086_c0), EC 1.3.1.32
   H+ + NADH + 5-Methylmaleylacetate → NAD + 2-Methyl-3-oxoadipate  (cytosol)
   Genes: HFBJIN_04055 or HFBJIN_11770 or HFBJIN_13430 or HFBJIN_25270